One subsystem of EMBL GEMs Eubacterium sulci ATCC 35585, a genome-scale metabolic model of Eubacterium sulci ATCC 35585: 3 reactions and 1 gene.
The model file names no subsystems; reactions are grouped by the subsystem or pathway that their identifiers have in BiGG, VMH, KEGG or MetaCyc, so a group may be only a fragment of its pathway.

- ATP + Coenzyme A + Hexadecanoate (n-C16:0) → AMP + Palmitoyl-CoA (n-C16:0CoA) + Diphosphate in the cytosol. Fatty acid  CoA ligase  hexadecanoate (EC 6.2.1.3), encoded by WP_034812747.1.
- ATP + Coenzyme A + Hexadecenoate (n-C16:1) → AMP + Hexadecenoyl-CoA (n-C16:1CoA) + Diphosphate in the cytosol. Fatty acid  CoA ligase  hexadecenoate, encoded by WP_034812747.1.
- ATP + Coenzyme A + Octadecenoate (n-C18:1) → AMP + Octadecenoyl-CoA (n-C18:1CoA) + Diphosphate in the cytosol. Fatty acid  CoA ligase  octadecenoate, encoded by WP_034812747.1.

Subsystem: Fatty acid activation